Pentose and glucuronate interconversions in Escherichia coli P02997067 6
Subsystem of AGORA2 Escherichia coli P02997067 6, a genome-scale metabolic model of Escherichia coli P02997067 6, version 2.01. It holds 16 reactions and 16 genes.

reaction | equation | compartment | EC | gene rule | PMID
arabinose-5-phosphate isomerase | D-ribulose 5-phosphate(2-) ⇌ D-Arabinose 5-phosphate | cytosol | 5.3.1.13 | ECP029970676_RS21235 | -
altronate hydrolase | D-Altronate → 2-Dehydro-3-deoxy-D-gluconate + Water | cytosol | 4.2.1.7 | ECP029970676_RS20675 | -
2-dehydro-3-deoxygluconokinase | 2-Dehydro-3-deoxy-D-gluconate + ATP → 2-Dehydro-3-deoxy-D-gluconate 6-phosphate + ADP + proton | cytosol | 2.7.1.178, 2.7.1.45 | ECP029970676_RS22770 | -
L-arabinose isomerase | L-arabinose ⇌ L-Ribulose | cytosol | 5.3.1.4 | ECP029970676_RS02610 | -
glucuronate isomerase (D-glucuronate) | D-glucuronate ⇌ D-Fructuronate | cytosol | 5.3.1.12 | ECP029970676_RS20680 | -
Mannonate oxidoreductase | D-Mannonate + Nicotinamide adenine dinucleotide ⇌ D-Fructuronate + proton + Nicotinamide adenine dinucleotide - reduced | cytosol | 1.1.1.57 | ECP029970676_RS11955 or ECP029970676_RS27610 | -
glucuronate isomerase (D-galacturonate) | D-Galacturonate ⇌ D-Tagaturonate | cytosol | 5.3.1.12 | ECP029970676_RS20680 | -
tagaturonate reductase | D-Altronate + Nicotinamide adenine dinucleotide ⇌ proton + Nicotinamide adenine dinucleotide - reduced + D-Tagaturonate | cytosol | 1.1.1.58 | ECP029970676_RS11810 | -
3-keto-L-gulonate 6-phosphate decarboxylase | 3-keto-L-gulonate-6-phosphate + proton → Carbon dioxide + L-Xylulose 5-phosphate | cytosol | 4.1.1.85 | ECP029970676_RS26655 or ECP029970676_RS31560 | -
L-ribulose-5-phosphate 3-epimerase | L-Ribulose 5-phosphate ⇌ L-Xylulose 5-phosphate | cytosol | 5.1.3.22, 5.-.-.- | 1116131.3.4305_38.peg | -
D-mannonate hydrolyase | D-Mannonate → 2-Dehydro-3-deoxy-D-gluconate + Water | cytosol | 4.2.1.8 | ECP029970676_RS27605 | -
L-ribulose-phosphate 4-epimerase | L-Ribulose 5-phosphate ⇌ D-xylulose 5-phosphate(2-) | cytosol | 5.1.3.4 | ECP029970676_RS02605 | -
Rhamnulokinase | ATP + L-xylulose ⇌ ADP + proton + L-Xylulose 1-phosphate | cytosol | 2.7.1.5 | ECP029970676_RS25145 | -
xylose isomerase | aldehydo-D-xylose ⇌ D-xylulose | cytosol | 5.3.1.5 | ECP029970676_RS23030 | -
3-Dehydro-L-gulonate:NAD+ 2-oxidoreductase | 3-dehydro-L-gulonate + Nicotinamide adenine dinucleotide phosphate ⇌ (4R,5S)-4,5,6-trihydroxy-2,3-dioxohexanoate + proton + Nicotinamide adenine dinucleotide phosphate - reduced | cytosol | 1.1.1.130 | ECP029970676_RS23085 | -
2,3 dioxo-L-gulonate reductase | (4R,5S)-4,5,6-trihydroxy-2,3-dioxohexanoate + proton + Nicotinamide adenine dinucleotide - reduced → 3-dehydro-L-gulonate + Nicotinamide adenine dinucleotide | cytosol | 1.1.1.- | ECP029970676_RS23085 | -

Genes: ECP029970676_RS23085, ECP029970676_RS21235, ECP029970676_RS20675, ECP029970676_RS02610, ECP029970676_RS22770, ECP029970676_RS20680, ECP029970676_RS26655, ECP029970676_RS31560, ECP029970676_RS11955, ECP029970676_RS27610, ECP029970676_RS27605, 1116131.3.4305_38.peg, ECP029970676_RS02605, ECP029970676_RS25145, ECP029970676_RS11810, ECP029970676_RS23030